Pathway: Fructose and mannose metabolism - Brucella melitensis NI
KEGG pathway bmw00051
Organism: Brucella melitensis NI (Prokaryotes > Bacteria > Alphaproteobacteria > Brucella)
The steps and any description are KEGG's general ones. This genome's genes are matched to them by orthology.
Class: Metabolism > Carbohydrate metabolism

GDP-Man biosynthesis, Fru-6P => GDP-Man (module M01000, complete in this genome):
1. D-Fructose 6-phosphate <=> D-Mannose 6-phosphate. D-Mannose 6-phosphate <=> D-Fructose 6-phosphate (R00772, EC 5.3.1.8). Catalysed by mannose-1-phosphate guanylyltransferase / mannose-6-phosphate isomerase: BMNI_II0329.
2. D-Mannose 6-phosphate <=> D-Mannose 1-phosphate (R01818, EC 5.4.2.8). Catalysed by phosphomannomutase: BMNI_II0330, BMNI_I0546.
3. D-Mannose 1-phosphate => GDP-mannose. GTP + D-Mannose 1-phosphate <=> Diphosphate + GDP-mannose (R00885, EC 2.7.7.13). Catalysed by mannose-1-phosphate guanylyltransferase: BMNI_I0547; mannose-1-phosphate guanylyltransferase / mannose-6-phosphate isomerase: BMNI_II0329.

GDP-L-Fuc biosynthesis, GDP-Man => GDP-L-Fuc (module M01016, complete in this genome):
1. GDP-mannose => GDP-4-dehydro-6-deoxy-D-mannose. GDP-mannose <=> GDP-4-dehydro-6-deoxy-D-mannose + H2O (R00888, EC 4.2.1.47). Catalysed by GDPmannose 4,6-dehydratase: BMNI_I0530, BMNI_II0383.
2. GDP-4-dehydro-6-deoxy-D-mannose => GDP-L-fucose. GDP-L-fucose + NADP+ <=> GDP-4-dehydro-6-deoxy-D-mannose + NADPH + H+ (R05692, EC 1.1.1.271). Catalysed by GDP-L-fucose synthase: BMNI_II0382.

Further reactions:
* D-Fructose => D-Fructose 6-phosphate. ATP + D-Fructose <=> ADP + D-Fructose 6-phosphate (R00760, EC 2.7.1.4). Catalysed by fructokinase: BMNI_I0116.
* D-Fructose 1,6-bisphosphate => D-Fructose 6-phosphate. D-Fructose 1,6-bisphosphate + H2O <=> D-Fructose 6-phosphate + Orthophosphate (R00762, EC 3.1.3.11). Catalysed by fructose-1,6-bisphosphatase I: BMNI_II0812; fructose-1,6-bisphosphatase II / sedoheptulose-1,7-bisphosphatase: BMNI_I1235.
* D-Fructose 1,6-bisphosphate <=> D-Glyceraldehyde 3-phosphate. D-Fructose 1,6-bisphosphate <=> Glycerone phosphate + D-Glyceraldehyde 3-phosphate (R01068, EC 4.1.2.13). Catalysed by fructose-bisphosphate aldolase, class II: BMNI_II0811.
* D-Glyceraldehyde 3-phosphate <=> Glycerone phosphate (R01015, EC 5.3.1.1). Catalysed by triosephosphate isomerase (TIM): BMNI_I1108.
* D-Fructose 1-phosphate <=> Glycerone phosphate + D-Glyceraldehyde (R02568, EC 4.1.2.13). Catalysed by fructose-bisphosphate aldolase, class II: BMNI_II0811.
* D-Mannose => D-Mannose 6-phosphate. Protein N(pi)-phospho-L-histidine + D-Mannose <=> Protein histidine + D-Mannose 6-phosphate (R02630, EC 2.7.1.191). Catalysed by mannose PTS system EIIA component: BMNI_I1995.
* alpha-D-Glucose <=> D-Fructose (R00878, EC 5.3.1.5). Catalysed by xylose isomerase: BMNI_I0557.
* L-Fuculose 1-phosphate => (S)-Lactaldehyde + Glycerone phosphate. L-Fuculose 1-phosphate <=> Glycerone phosphate + (S)-Lactaldehyde (R02262, EC 4.1.2.17). Catalysed by L-fuculose-phosphate aldolase: BMNI_II1053.
* L-Fuconate => 2-Dehydro-3-deoxy-L-fuconate. L-Fuconate <=> 2-Dehydro-3-deoxy-L-fuconate + H2O (R03688, EC 4.2.1.68). Catalysed by L-fuconate dehydratase: BMNI_I0240.
* 2-Dehydro-3-deoxy-L-fuconate => 2,4-Diketo-3-deoxy-L-fuconate. 2-Dehydro-3-deoxy-L-fuconate + NAD+ <=> 2,4-Diketo-3-deoxy-L-fuconate + NADH + H+ (R10690, EC 1.1.1.434). Catalysed by 2-dehydro-3-deoxy-L-fuconate 4-dehydrogenase: BMNI_I0238.
* D-Mannitol 1-phosphate <=> Mannitol. D-Mannitol 1-phosphate + H2O <=> Mannitol + Orthophosphate (R02167, EC 3.1.3.22). Catalysed by mannitol-1-/sugar-/sorbitol-6-phosphatase: BMNI_I0848.

Modules complete in this genome:
* GDP-L-Fuc biosynthesis, GDP-Man => GDP-L-Fuc (M01016)
* GDP-Man biosynthesis, Fru-6P => GDP-Man (M01000)
